Secondary transporters in an organism or community that the file does not name
Subsystem of SRR9220546.asm1 (Gibbons-Lab/2021_microbiome_course_data), a genome-scale metabolic model of an organism or community that the file does not name. It holds 7 reactions and 6 genes.
The model file names no subsystems; reactions are grouped by the subsystem or pathway that their identifiers have in BiGG, VMH, KEGG or MetaCyc, so a group may be only a fragment of its pathway.

- 4-aminobenzoate-glutamate [extracellular space] + H+ [extracellular space] => 4-aminobenzoate-glutamate [cytosol] + H+ [cytosol]. ABG4t2, encoded by k141_169_11 or k141_80_28.
- Cellobiose [extracellular space] + H+ [extracellular space] => Cellobiose [cytosol] + H+ [cytosol]. CELBt2, encoded by k141_169_54.
- Beta D-Galactose [extracellular space] + H+ [extracellular space] => Beta D-Galactose [cytosol] + H+ [cytosol]. GALt2_3, encoded by k141_169_54.
- Alpha D-glucose [extracellular space] + H+ [extracellular space] => Alpha D-glucose [cytosol] + H+ [cytosol]. GLCAt2, encoded by k141_169_54.
- H+ [extracellular space] + D-Sorbitol [extracellular space] => H+ [cytosol] + D-Sorbitol [cytosol]. D sorbitol transport in via proton symport, encoded by k141_169_54 or k141_178_24.
- Uracil [extracellular space] + Xanthine [extracellular space] => Uracil [cytosol] + Xanthine [cytosol]. XANt3, encoded by k141_129_11.
- L-Aspartate [extracellular space] + Sodium [extracellular space] => L-Aspartate [cytosol] + Sodium [cytosol]. Major Facilitator(MFS) TCDB:2.A.18.6.3, encoded by k141_8_6.

Genes: k141_169_11, k141_80_28, k141_169_54, k141_178_24, k141_129_11, k141_8_6